Limonene and pinene degradation in Yersinia pestis (strain Z176003)
Subsystem of Path2Models BMID000000141048, a genome-scale metabolic model of Yersinia pestis (strain Z176003). It holds 2 reactions and 2 genes.
The model assigns no subsystems; reactions are grouped by the KEGG pathway of their KEGG reaction, so a group may be only a fragment of its pathway. Arrows are two-way because the pipeline did not curate directions.

1. trans-2-Methyl-5-isopropylhexa-2,5-dienoyl-CoA hydro-lyase (MNXR4971_i), EC 4.2.1.17
   3-Hydroxy-2,6-dimethyl-5-methylene-heptanoyl-CoA <=> trans-2-Methyl-5-isopropylhexa-2,5-dienoyl-CoA + H2O  (intracellular)
   Genes: YPZ3_2556 or YPZ3_3324
   KEGG R06412

2. cis-2-Methyl-5-isopropylhexa-2,5-dienoyl-CoA hydro-lyase (MNXR1023_i), EC 4.2.1.17
   3-Hydroxy-2,6-dimethyl-5-methylene-heptanoyl-CoA <=> cis-2-Methyl-5-isopropylhexa-2,5-dienoyl-CoA + H2O  (intracellular)
   Genes: YPZ3_2556 or YPZ3_3324
   KEGG R06411

Genes: YPZ3_2556, YPZ3_3324